AGORA 1.03 Arcanobacterium haemolyticum DSM 20595: Fatty acid synthesis
Organism: Arcanobacterium haemolyticum DSM 20595
99 reactions and 4 genes.

- (R)-3-hydroxy-cis-dodec-5-enoyl-[acyl-carrier protein] -> H2O + trans-3-cis-5-dodecenoyl-[acyl-carrier protein] in the cytosol. 3-hydroxyacyl-[acyl-carrier-protein] dehydratase (n-C12:1) (EC 4.2.1.61), no gene assigned.
- (R)-3-hydroxy-cis-myristol-7-eoyl-[acyl-carrier protein] -> H2O + trans-3-cis-7-myristoleoyl-[acyl-carrier protein] in the cytosol. 3-hydroxyacyl-[acyl-carrier-protein] dehydratase (n-C14:1) (EC 4.2.1.61), no gene assigned.
- (R)-3-hydroxy-cis-palm-9-eoyl-[acyl-carrier protein] -> H2O + trans-3-cis-9-palmitoleoyl-[acyl-carrier protein] in the cytosol. 3-hydroxyacyl-[acyl-carrier-protein] dehydratase (n-C16:1) (EC 4.2.1.61), no gene assigned.
- (R)-3-hydroxy-cis-vacc-11-enoyl-[acyl-carrier protein] -> H2O + trans-3-cis-11-vacceoyl-[acyl-carrier protein] in the cytosol. 3-hydroxyacyl-[acyl-carrier-protein] dehydratase (n-C18:1) (EC 4.2.1.61), no gene assigned.
- 10-methyl-3-oxo-undecanoyl-ACP + H+ + NADPH <-> 10-methyl-3-hydroxy-undecanoyl-ACP + NADP+ in the cytosol. 10-methyl-3-oxo-undecanoyl-ACPNADP+ oxidoreductase, encoded by g.2746.peg.1206.
- 12-methyl-3-oxo-tridecanoyl-ACP + H+ + NADPH <-> 12-methyl-3-hydroxy-tridecanoyl-ACP + NADP+ in the cytosol. 12-methyl-3-oxo-tridecanoyl-ACPNADP+ oxidoreductase, encoded by g.2746.peg.1206.
- 14-methyl-3-oxo-pentadecanoyl-ACP + H+ + NADPH <-> 14-methyl-3-hydroxy-pentadecanoyl-ACP + NADP+ in the cytosol. 14-methyl-3-oxo-pentadecanoyl-ACPNADP+ oxidoreductase, encoded by g.2746.peg.1206.
- 4-methyl-3-oxo-pentanoyl-ACP + H+ + NADPH <-> 4-methyl-3-hydroxy-pentanoyl-ACP + NADP+ in the cytosol. 4-methyl-3-oxo-pentanoyl-ACPNADP+ oxidoreductase, encoded by g.2746.peg.1206.
- 6-methyl-3-oxo-heptanoyl-ACP + H+ + NADPH <-> 6-methyl-3-hydroxy-heptanoyl-ACP + NADP+ in the cytosol. 6-methyl-3-oxo-heptanoyl-ACPNADP+ oxidoreductase, encoded by g.2746.peg.1206.
- 8-methyl-3-oxo-nonanoyl-ACP + H+ + NADPH <-> 8-methyl-3-hydroxy-nonanoyl-ACP + NADP+ in the cytosol. 8-methyl-3-oxo-nonanoyl-ACPNADP+ oxidoreductase, encoded by g.2746.peg.1206.
- ATP + CoA + tetradecanoate (n-C14:0) <-> AMP + Diphosphate + Tetradecanoyl-CoA (n-C14:0CoA) in the cytosol. fatty-acid--CoA ligase (tetradecanoate), encoded by g.2746.peg.614 or g.2746.peg.1722 or g.2746.peg.1036.
- ATP + CoA + Hexadecanoate (n-C16:0) <-> AMP + Palmitoyl-CoA (n-C16:0CoA) + Diphosphate in the cytosol. fatty-acid--CoA ligase (hexadecanoate) (EC 6.2.1.3), encoded by g.2746.peg.614 or g.2746.peg.1722 or g.2746.peg.1036.
- ATP + CoA + Hexadecenoate (n-C16:1) <-> AMP + Hexadecenoyl-CoA (n-C16:1CoA) + Diphosphate in the cytosol. Fatty-Acid- Coenzyme A Ligase (Hexadecenoate), encoded by g.2746.peg.614 or g.2746.peg.1722 or g.2746.peg.1036.
- ATP + CoA + octadecanoate (n-C18:0) <-> AMP + Diphosphate + Stearoyl-CoA (n-C18:0CoA) in the cytosol. fatty-acid--CoA ligase (octadecanoate) (EC 6.2.1.3), encoded by g.2746.peg.614 or g.2746.peg.1722 or g.2746.peg.1036.
- ATP + CoA + octadecenoate (n-C18:1) <-> AMP + Octadecenoyl-CoA (n-C18:1CoA) + Diphosphate in the cytosol. fatty-acid--CoA ligase (octadecenoate), encoded by g.2746.peg.1036 or g.2746.peg.614 or g.2746.peg.1722.
- ATP + CoA + Fatty acid (Anteiso-C15:0) <-> fa4coa,Anteiso-C15:0 CoA Anteisopentadecanoyl-CoA + AMP + Diphosphate in the cytosol. fatty-acid--CoA ligase (ANTEISO15), encoded by g.2746.peg.1036 or g.2746.peg.1722 or g.2746.peg.614.
- ATP + CoA + Fatty acid (Anteiso-C17:0) <-> fa12coa,Anteiso-C17:0 CoA Anteisoheptadecanoyl-CoA + AMP + Diphosphate in the cytosol. fatty-acid--CoA ligase (ANTEISO17), encoded by g.2746.peg.1722 or g.2746.peg.614 or g.2746.peg.1036.
- ATP + CoA + Fatty acid (Iso-C14:0) <-> AMP + fa1coa,Iso-C14:0 CoA Isotetradecanoyl-CoA + Diphosphate in the cytosol. fatty-acid--CoA ligase (ISO14), encoded by g.2746.peg.614 or g.2746.peg.1722 or g.2746.peg.1036.
- ATP + CoA + Fatty acid (Iso-C15:0) <-> AMP + fa3coa,Iso-C15:0 CoA Isopentadecanoyl-CoA + Diphosphate in the cytosol. fatty-acid--CoA ligase (ISO15), encoded by g.2746.peg.1036 or g.2746.peg.614 or g.2746.peg.1722.
- ATP + CoA + Fatty acid (iso-C16:0) <-> AMP + fa6coa,Iso-C16:0 CoA Isohexadecanoyl-CoA + Diphosphate in the cytosol. fatty-acid--CoA ligase (ISO16), encoded by g.2746.peg.614 or g.2746.peg.1722 or g.2746.peg.1036.
- ATP + CoA + Fatty acid (Iso-C17:0) <-> AMP + fa11coa, Iso-C17:0 CoA Isoheptadecanoyl-CoA + Diphosphate in the cytosol. fatty-acid--CoA ligase (ISO17), encoded by g.2746.peg.1036 or g.2746.peg.1722 or g.2746.peg.614.
- (R)-3-Hydroxydecanoyl-[acyl-carrier protein] -> H2O + trans-Dec-2-enoyl-[acyl-carrier protein] in the cytosol. 3-hydroxyacyl-[acyl-carrier-protein] dehydratase (n-C10:0) (EC 2.3.1.-, 2.3.1.85, 2.3.1.86), no gene assigned.
- 10-methyl-3-hydroxy-dodecanoyl-ACP -> 10-methyl-trans-dodec-2-enoyl-ACP + H2O in the cytosol. 10-methyl-3-hydroxy-dodecanoyl-ACP hydro-lyase, encoded by unknown gene.
- 10-methyl-trans-dodec-2-enoyl-ACP + H+ + NADPH -> 10-methyl-dodecanoyl-ACP + NADP+ in the cytosol. 10mtddec2eACP[c][e]:nad[c]P+ oxidoreductase (A-specific), encoded by unknown gene.
- 10-methyl-dodecanoyl-ACP + H+ + Malonyl-[acyl-carrier protein] -> 12-methyl-3-oxo-tetra-decanoyl-ACP + acyl carrier protein + CO2 in the cytosol. 10-methyl-dodecanoyl-ACPmalonyl-[acyl-carrier-protein] C-acyltransferase (decarboxylating), encoded by unknown gene.
- 12-methyl-3-oxo-tetra-decanoyl-ACP + H+ + NADPH <-> 12-methyl-3-hydroxy-tetra-decanoyl-ACP + NADP+ in the cytosol. 12-methyl-3-oxo-tetra-decanoyl-ACPNADP+ oxidoreductase, encoded by g.2746.peg.1206.
- 12-methyl-3-hydroxy-tetra-decanoyl-ACP -> 12-methyl-trans-tetra-dec-2-enoyl-ACP + H2O in the cytosol. 12-methyl-3-hydroxy-tetra-decanoyl-ACP hydro-lyase, encoded by unknown gene.
- 12-methyl-trans-tetra-dec-2-enoyl-ACP + H+ + NADH -> 12-methyl-tetra-decanoyl-ACP + NAD+ in the cytosol. 12-methyl-trans-tetra-dec-2-enoyl-ACPNAD+ oxidoreductase (A-specific), encoded by unknown gene.
- 12-methyl-tetra-decanoyl-ACP + H+ + Malonyl-[acyl-carrier protein] -> 14-methyl-3-oxo-hexa-decanoyl-ACP + acyl carrier protein + CO2 in the cytosol. 12-methyl-tetra-decanoyl-ACPmalonyl-[acyl-carrier-protein] C-acyltransferase (decarboxylating), encoded by unknown gene.
- 14-methyl-3-oxo-hexa-decanoyl-ACP + H+ + NADPH <-> 14-methyl-3-hydroxy-hexa-decanoyl-ACP + NADP+ in the cytosol. 14-methyl-3-oxo-hexa-decanoyl-ACPNADP+ oxidoreductase, encoded by g.2746.peg.1206.
- 14-methyl-3-hydroxy-hexa-decanoyl-ACP -> 14-methyl-trans-hexa-dec-2-enoyl-ACP + H2O in the cytosol. 14-methyl-3-hydroxy-hexa-decanoyl-ACP hydro-lyase, encoded by unknown gene.
- 14-methyl-trans-hexa-dec-2-enoyl-ACP + H+ + NADPH -> 14-methyl-hexa-decanoyl-ACP + NADP+ in the cytosol. 14mtpalm2eACP[c][e]:nad[c]P+ oxidoreductase (A-specific), encoded by unknown gene.
- acyl carrier protein + ATP + octadecanoate (n-C18:0) -> AMP + Octadecanoyl-ACP (n-C18:0ACP) + Diphosphate in the cytosol. acyl-[acyl-carrier-protein] synthetase  (n-C18:0) (EC 6.2.1.20), encoded by unknown gene.
- 7 acyl carrier protein + 7 CO2 + 8 H2O + 16 NADP+ + Octadecanoyl-ACP (n-C18:0ACP) -> Acetoacetyl-ACP + 23 H+ + 7 Malonyl-[acyl-carrier protein] + 16 NADPH in the cytosol. Fatty acid biosynthesis (n-C18:0), reversed, encoded by unknown gene.
- Acetoacetyl-ACP + H+ + NADPH <-> (3R)-3-Hydroxyacyl-[acyl-carrier protein] + NADP+ in the cytosol. 3-oxoacyl-[acyl-carrier-protein] reductase (n-C4:0) (EC 1.1.1.100), encoded by g.2746.peg.1206.
- (3R)-3-Hydroxyacyl-[acyl-carrier protein] -> But-2-enoyl-[acyl-carrier protein] + H2O in the cytosol. 3-hydroxyacyl-[acyl-carrier-protein] dehydratase (n-C4:0) (EC 4.2.1.58), no gene assigned.
- H+ + Malonyl-[acyl-carrier protein] + Octanoyl-ACP (n-C8:0ACP) -> 3-Oxodecanoyl-[acyl-carrier protein] + acyl carrier protein + CO2 in the cytosol. 3-oxoacyl-[acyl-carrier-protein] synthase (n-C10:0) (EC 2.3.1.86), no gene assigned.
- 3-Oxodecanoyl-[acyl-carrier protein] + H+ + NADPH <-> (R)-3-Hydroxydecanoyl-[acyl-carrier protein] + NADP+ in the cytosol. 3-oxoacyl-[acyl-carrier-protein] reductase (n-C10:0) (EC 1.1.1.100, 2.3.1.-, 2.3.1.85), encoded by g.2746.peg.1206.
- acyl carrier protein + CO2 + H2O + Myristoyl-ACP (n-C14:0ACP) + 2 NADP+ -> Dodecanoyl-ACP (n-C12:0ACP) + 3 H+ + Malonyl-[acyl-carrier protein] + 2 NADPH in the cytosol. Fatty-acyl-ACP synthase (n-C14:0ACP), reversed, encoded by unknown gene.
- Dodecanoyl-ACP (n-C12:0ACP) + H+ + Malonyl-[acyl-carrier protein] -> 3-Oxotetradecanoyl-[acyl-carrier protein] + acyl carrier protein + CO2 in the cytosol. 3-oxoacyl-[acyl-carrier-protein] synthase (n-C14:0) (EC 2.3.1.86), encoded by unknown gene.
- 3-Oxotetradecanoyl-[acyl-carrier protein] + H+ + NADPH <-> (R)-3-Hydroxytetradecanoyl-[acyl-carrier protein] + NADP+ in the cytosol. 3-oxoacyl-[acyl-carrier-protein] reductase (n-C14:0) (EC 1.1.1.100, 2.3.1.-, 2.3.1.85), encoded by g.2746.peg.1206.
- (R)-3-Hydroxytetradecanoyl-[acyl-carrier protein] -> H2O + trans-Tetradec-2-enoyl-[acyl-carrier protein] in the cytosol. 3-hydroxyacyl-[acyl-carrier-protein] dehydratase (n-C14:0) (EC 2.3.1.-, 2.3.1.85, 2.3.1.86), no gene assigned.
- 11-methyl-dodecanoyl-ACP + H+ + Malonyl-[acyl-carrier protein] -> 13-methyl-3-oxo-tetra-decanoyl-ACP + acyl carrier protein + CO2 in the cytosol. 11-methyl-dodecanoyl-ACPmalonyl-[acyl-carrier-protein] C-acyltransferase (decarboxylating), encoded by unknown gene.
- 13-methyl-3-oxo-tetra-decanoyl-ACP + H+ + NADPH <-> 13-methyl-3-hydroxy-tetra-decanoyl-ACP + NADP+ in the cytosol. 13-methyl-3-oxo-tetra-decanoyl-ACPNADP+ oxidoreductase, encoded by g.2746.peg.1206.
- 13-methyl-3-hydroxy-tetra-decanoyl-ACP -> 13-methyl-trans-tetra-dec-2-enoyl-ACP + H2O in the cytosol. 13-methyl-3-hydroxy-tetra-decanoyl-ACP hydro-lyase, encoded by unknown gene.
- 13-methyl-trans-tetra-dec-2-enoyl-ACP + H+ + NADH -> 13-methyl-tetra-decanoyl-ACP + NAD+ in the cytosol. 13-methyl-trans-tetra-dec-2-enoyl-ACPNAD+ oxidoreductase (A-specific), encoded by unknown gene.
- 13-methyl-tetra-decanoyl-ACP + H+ + Malonyl-[acyl-carrier protein] -> 15-methyl-3-oxo-hexa-decanoyl-ACP + acyl carrier protein + CO2 in the cytosol. 13-methyl-tetra-decanoyl-ACPmalonyl-[acyl-carrier-protein] C-acyltransferase (decarboxylating), encoded by unknown gene.
- 15-methyl-3-oxo-hexa-decanoyl-ACP + H+ + NADPH <-> 15-methyl-3-hydroxy-hexa-decanoyl-ACP + NADP+ in the cytosol. 15-methyl-3-oxo-hexa-decanoyl-ACPNADP+ oxidoreductase, encoded by g.2746.peg.1206.
- 15-methyl-3-hydroxy-hexa-decanoyl-ACP -> 15-methyl-trans-hexa-dec-2-enoyl-ACP + H2O in the cytosol. 15-methyl-3-hydroxy-hexa-decanoyl-ACP hydro-lyase, encoded by unknown gene.
- 15-methyl-trans-hexa-dec-2-enoyl-ACP + H+ + NADPH -> 15-methyl-hexa-decanoyl-ACP + NADP+ in the cytosol. 15mtpalm2eACP[c][e]:nad[c]P+ oxidoreductase (A-specific), encoded by unknown gene.
- Decanoyl-ACP (n-C10:0ACP) + H+ + Malonyl-[acyl-carrier protein] -> 3-Oxododecanoyl-[acyl-carrier protein] + acyl carrier protein + CO2 in the cytosol. 3-oxoacyl-[acyl-carrier-protein] synthase (n-C12:0) (EC 2.3.1.86), no gene assigned.
- 3-Oxododecanoyl-[acyl-carrier protein] + H+ + NADPH <-> (R)-3-Hydroxydodecanoyl-[acyl-carrier protein] + NADP+ in the cytosol. 3-oxoacyl-[acyl-carrier-protein] reductase (n-C12:0) (EC 1.1.1.100, 2.3.1.-, 2.3.1.85), encoded by g.2746.peg.1206.
- (R)-3-Hydroxydodecanoyl-[acyl-carrier protein] -> H2O + trans-Dodec-2-enoyl-[acyl-carrier protein] in the cytosol. 3-hydroxyacyl-[acyl-carrier-protein] dehydratase (n-C12:0) (EC 2.3.1.-, 2.3.1.85, 2.3.1.86), no gene assigned.
- cis-dec-3-enoyl-[acyl-carrier protein] (n-C10:1) + H+ + Malonyl-[acyl-carrier protein] -> 3-oxo-cis-dodec-5-enoyl-[acyl-carrier protein] + acyl carrier protein + CO2 in the cytosol. 3-oxoacyl-[acyl-carrier-protein] synthase (n-C12:1) (EC 2.3.1.41), no gene assigned.
- cis-dodec-5-enoyl-[acyl-carrier protein] (n-C12:1) + H+ + Malonyl-[acyl-carrier protein] -> 3-oxo-cis-myristol-7-eoyl-[acyl-carrier protein] + acyl carrier protein + CO2 in the cytosol. 3-oxoacyl-[acyl-carrier-protein] synthase (n-C14:1) (EC 2.3.1.41), no gene assigned.
- H+ + Malonyl-[acyl-carrier protein] + Myristoyl-ACP (n-C14:0ACP) -> 3-Oxohexadecanoyl-[acyl-carrier protein] + acyl carrier protein + CO2 in the cytosol. 3-oxoacyl-[acyl-carrier-protein] synthase (n-C16:0) (EC 2.3.1.86), no gene assigned.
- 3-Oxohexadecanoyl-[acyl-carrier protein] + H+ + NADPH <-> R-3-hydroxypalmitoyl-[acyl-carrier protein] + NADP+ in the cytosol. 3-oxoacyl-[acyl-carrier-protein] reductase (n-C16:0) (EC 1.1.1.100, 2.3.1.-, 2.3.1.85), encoded by g.2746.peg.1206.
- R-3-hydroxypalmitoyl-[acyl-carrier protein] -> H2O + trans-Hexadec-2-enoyl-[acyl-carrier protein] in the cytosol. 3-hydroxyacyl-[acyl-carrier-protein] dehydratase (n-C16:0) (EC 2.3.1.-, 2.3.1.85, 2.3.1.86), no gene assigned.
- H+ + Malonyl-[acyl-carrier protein] + cis-tetradec-7-enoyl-[acyl-carrier protein] (n-C14:1) -> 3-oxo-cis-palm-9-eoyl-[acyl-carrier protein] + acyl carrier protein + CO2 in the cytosol. 3-oxoacyl-[acyl-carrier-protein] synthase (n-C16:1) (EC 2.3.1.41), no gene assigned.
- H+ + Malonyl-[acyl-carrier protein] + Palmitoyl-ACP (n-C16:0ACP) -> 3-Oxooctadecanoyl-[acyl-carrier protein] + acyl carrier protein + CO2 in the cytosol. 3-oxoacyl-[acyl-carrier-protein] synthase (n-C18:0) (EC 2.3.1.41), no gene assigned.
- 3-Oxooctadecanoyl-[acyl-carrier protein] + H+ + NADPH <-> (R)-3-Hydroxyoctadecanoyl-[acyl-carrier protein] + NADP+ in the cytosol. 3-oxoacyl-[acyl-carrier-protein] reductase (n-C18:0) (EC 1.1.1.100), encoded by g.2746.peg.1206.
- (R)-3-Hydroxyoctadecanoyl-[acyl-carrier protein] -> H2O + trans-octadec-2-enoyl-[acyl-carrier protein] in the cytosol. 3-hydroxyacyl-[acyl-carrier-protein] dehydratase (n-C18:0) (EC 2.3.1.-, 4.2.1.-, 4.2.1.61), no gene assigned.
- H+ + cis-hexadec-9-enoyl-[acyl-carrier protein] (n-C16:1) + Malonyl-[acyl-carrier protein] -> 3-oxo-cis-vacc-11-enoyl-[acyl-carrier protein] + acyl carrier protein + CO2 in the cytosol. 3-oxoacyl-[acyl-carrier-protein] synthase (n-C18:1) (EC 2.3.1.179), no gene assigned.
- 3-methylbutanoyl-ACP,isovaleryl-ACP + H+ + Malonyl-[acyl-carrier protein] -> 5-methyl-3-oxo-hexanoyl-ACP + acyl carrier protein + CO2 in the cytosol. 3-methylbutanoyl-ACPmalonyl-[acyl-carrier-protein] C-acyltransferase (decarboxylating), encoded by unknown gene.
- 5-methyl-3-oxo-hexanoyl-ACP + H+ + NADPH <-> 5-methyl-3-hydroxy-hexanoyl-ACP + NADP+ in the cytosol. 5-methyl-3-oxo-hexanoyl-ACPNADP+ oxidoreductase, encoded by g.2746.peg.1206.
- 5-methyl-3-hydroxy-hexanoyl-ACP -> 5-methyl-trans-hex-2-enoyl-ACP + H2O in the cytosol. 5-methyl-3-hydroxy-hexanoyl-ACP hydro-lyase, encoded by unknown gene.
- 5-methyl-trans-hex-2-enoyl-ACP + H+ + NADPH -> 5-methyl-hexanoyl-ACP + NADP+ in the cytosol. 5mthex2eACP[c][e]:nad[c]P+ oxidoreductase (A-specific), encoded by unknown gene.
- 5-methyl-hexanoyl-ACP + H+ + Malonyl-[acyl-carrier protein] -> 7-methyl-3-oxo-octanoyl-ACP + acyl carrier protein + CO2 in the cytosol. 5-methyl-hexanoyl-ACPmalonyl-[acyl-carrier-protein] C-acyltransferase (decarboxylating), encoded by unknown gene.
- 7-methyl-3-oxo-octanoyl-ACP + H+ + NADPH <-> 7-methyl-3-hydroxy-octanoyl-ACP + NADP+ in the cytosol. 7-methyl-3-oxo-octanoyl-ACPNADP+ oxidoreductase, encoded by g.2746.peg.1206.
- 7-methyl-3-hydroxy-octanoyl-ACP -> 7-methyl-trans-oct-2-enoyl-ACP + H2O in the cytosol. 7-methyl-3-hydroxy-octanoyl-ACP hydro-lyase, encoded by unknown gene.
- 7-methyl-trans-oct-2-enoyl-ACP + H+ + NADPH -> 7-methyl-octanoyl-ACP + NADP+ in the cytosol. 7mtoct2eACP[c][e]:nad[c]P+ oxidoreductase (A-specific), encoded by unknown gene.
- 7-methyl-octanoyl-ACP + H+ + Malonyl-[acyl-carrier protein] -> 9-methyl-3-oxo-decanoyl-ACP + acyl carrier protein + CO2 in the cytosol. 7-methyl-octanoyl-ACPmalonyl-[acyl-carrier-protein] C-acyltransferase (decarboxylating), encoded by unknown gene.
- 9-methyl-3-oxo-decanoyl-ACP + H+ + NADPH <-> 9-methyl-3-hydroxy-decanoyl-ACP + NADP+ in the cytosol. 9-methyl-3-oxo-decanoyl-ACPNADP+ oxidoreductase, encoded by g.2746.peg.1206.
- 9-methyl-3-hydroxy-decanoyl-ACP -> 9-methyl-trans-dec-2-enoyl-ACP + H2O in the cytosol. 9-methyl-3-hydroxy-decanoyl-ACP hydro-lyase, encoded by unknown gene.
- 9-methyl-trans-dec-2-enoyl-ACP + H+ + NADH -> 9-methyl-decanoyl-ACP + NAD+ in the cytosol. 9-methyl-trans-dec-2-enoyl-ACPNAD+ oxidoreductase (A-specific), encoded by unknown gene.
- 9-methyl-decanoyl-ACP + H+ + Malonyl-[acyl-carrier protein] -> 11-methyl-3-oxo-dodecanoyl-ACP + acyl carrier protein + CO2 in the cytosol. 9-methyl-decanoyl-ACPmalonyl-[acyl-carrier-protein] C-acyltransferase (decarboxylating), encoded by unknown gene.
- 11-methyl-3-oxo-dodecanoyl-ACP + H+ + NADPH <-> 11-methyl-3-hydroxy-dodecanoyl-ACP + NADP+ in the cytosol. 11-methyl-3-oxo-dodecanoyl-ACPNADP+ oxidoreductase, encoded by g.2746.peg.1206.
- 11-methyl-3-hydroxy-dodecanoyl-ACP -> 11-methyl-trans-dodec-2-enoyl-ACP + H2O in the cytosol. 11-methyl-3-hydroxy-dodecanoyl-ACP hydro-lyase, encoded by unknown gene.
- 11-methyl-trans-dodec-2-enoyl-ACP + H+ + NADH -> 11-methyl-dodecanoyl-ACP + NAD+ in the cytosol. 11-methyl-trans-dodec-2-enoyl-ACPNAD+ oxidoreductase (A-specific), encoded by unknown gene.
- 2-methylbutanoyl-ACP,2-methylbutyryl-ACP + H+ + Malonyl-[acyl-carrier protein] -> 4-methyl-3-oxo-hexanoyl-ACP + acyl carrier protein + CO2 in the cytosol. 4-methyl-3-oxo-hexanoyl-ACPmalonyl-[acyl-carrier-protein] C-acyltransferase (decarboxylating), encoded by unknown gene.
- 4-methyl-3-oxo-hexanoyl-ACP + H+ + NADPH <-> 4-methyl-3-hydroxy-hexanoyl-ACP + NADP+ in the cytosol. 4-methyl-3-oxo-hexanoyl-ACPNADP+ oxidoreductase, encoded by g.2746.peg.1206.
- 4-methyl-3-hydroxy-hexanoyl-ACP -> 4-methyl-trans-hex-2-enoyl-ACP + H2O in the cytosol. 4-methyl-3-hydroxy-hexanoyl-ACP hydro-lyase, encoded by unknown gene.
- 4-methyl-trans-hex-2-enoyl-ACP + H+ + NADPH -> 4-methyl-hexanoyl-ACP + NADP+ in the cytosol. 4mthex2eACP[c][e]:nad[c]P+ oxidoreductase (A-specific), encoded by unknown gene.
- 4-methyl-hexanoyl-ACP + H+ + Malonyl-[acyl-carrier protein] -> 6-methyl-3-oxo-octanoyl-ACP + acyl carrier protein + CO2 in the cytosol. 4-methyl-hexanoyl-ACPmalonyl-[acyl-carrier-protein] C-acyltransferase (decarboxylating), encoded by unknown gene.
- 6-methyl-3-oxo-octanoyl-ACP + H+ + NADPH <-> 6-methyl-3-hydroxy-octanoyl-ACP + NADP+ in the cytosol. 6-methyl-3-oxo-octanoyl-ACPNADP+ oxidoreductase, encoded by g.2746.peg.1206.
- 6-methyl-3-hydroxy-octanoyl-ACP -> 6-methyl-trans-oct-2-enoyl-ACP + H2O in the cytosol. 6-methyl-3-hydroxy-octanoyl-ACP hydro-lyase, encoded by unknown gene.
- 6-methyl-trans-oct-2-enoyl-ACP + H+ + NADH -> 6-methyl-octanoyl-ACP + NAD+ in the cytosol. 6-methyl-trans-oct-2-enoyl-ACPNAD+ oxidoreductase (A-specific), encoded by unknown gene.
- 6-methyl-octanoyl-ACP + H+ + Malonyl-[acyl-carrier protein] -> 8-methyl-3-oxo-decanoyl-ACP + acyl carrier protein + CO2 in the cytosol. 6-methyl-octanoyl-ACPmalonyl-[acyl-carrier-protein] C-acyltransferase (decarboxylating), encoded by unknown gene.
- 8-methyl-3-oxo-decanoyl-ACP + H+ + NADPH <-> 8-methyl-3-hydroxy-decanoyl-ACP + NADP+ in the cytosol. 8-methyl-3-oxo-decanoyl-ACPNADP+ oxidoreductase, encoded by g.2746.peg.1206.
- 8-methyl-3-hydroxy-decanoyl-ACP -> 8-methyl-trans-dec-2-enoyl-ACP + H2O in the cytosol. 8-methyl-3-hydroxy-decanoyl-ACP hydro-lyase, encoded by unknown gene.
- 8-methyl-trans-dec-2-enoyl-ACP + H+ + NADH -> 8-methyl-decanoyl-ACP + NAD+ in the cytosol. 8-methyl-trans-dec-2-enoyl-ACPNAD+ oxidoreductase (A-specific), encoded by unknown gene.
- 8-methyl-decanoyl-ACP + H+ + Malonyl-[acyl-carrier protein] -> 10-methyl-3-oxo-dodecanoyl-ACP + acyl carrier protein + CO2 in the cytosol. 8-methyl-decanoyl-ACPmalonyl-[acyl-carrier-protein] C-acyltransferase (decarboxylating), encoded by unknown gene.
- 10-methyl-3-oxo-dodecanoyl-ACP + H+ + NADPH <-> 10-methyl-3-hydroxy-dodecanoyl-ACP + NADP+ in the cytosol. 10-methyl-3-oxo-dodecanoyl-ACPNADP+ oxidoreductase, encoded by g.2746.peg.1206.
- Butyryl-ACP (n-C4:0ACP) + H+ + Malonyl-[acyl-carrier protein] -> 3-Oxohexanoyl-[acyl-carrier protein] + acyl carrier protein + CO2 in the cytosol. 3-oxoacyl-[acyl-carrier-protein] synthase (n-C6:0) (EC 2.3.1.86), no gene assigned.
- 3-Oxohexanoyl-[acyl-carrier protein] + H+ + NADPH <-> (R)-3-Hydroxyhexanoyl-[acyl-carrier protein] + NADP+ in the cytosol. 3-oxoacyl-[acyl-carrier-protein] reductase (n-C6:0) (EC 1.1.1.100, 2.3.1.-, 2.3.1.85), encoded by g.2746.peg.1206.
- (R)-3-Hydroxyhexanoyl-[acyl-carrier protein] -> H2O + trans-Hex-2-enoyl-[acyl-carrier protein] in the cytosol. 3-hydroxyacyl-[acyl-carrier-protein] dehydratase (n-C6:0) (EC 2.3.1.-, 2.3.1.85, 2.3.1.86), no gene assigned.
- H+ + Hexanoyl-ACP (n-C6:0ACP) + Malonyl-[acyl-carrier protein] -> 3-Oxooctanoyl-[acyl-carrier protein] + acyl carrier protein + CO2 in the cytosol. 3-oxoacyl-[acyl-carrier-protein] synthase (n-C8:0) (EC 2.3.1.86), no gene assigned.
- 3-Oxooctanoyl-[acyl-carrier protein] + H+ + NADPH <-> (R)-3-Hydroxyoctanoyl-[acyl-carrier protein] + NADP+ in the cytosol. 3-oxoacyl-[acyl-carrier-protein] reductase (n-C8:0) (EC 1.1.1.100, 2.3.1.-, 2.3.1.85), encoded by g.2746.peg.1206.
- (R)-3-Hydroxyoctanoyl-[acyl-carrier protein] -> H2O + trans-Oct-2-enoyl-[acyl-carrier protein] in the cytosol. 3-hydroxyacyl-[acyl-carrier-protein] dehydratase (n-C8:0) (EC 2.3.1.-, 2.3.1.85, 2.3.1.86), no gene assigned.